One subsystem of Bacillota_E_sp_3 (MetabioinfomicsLab/Sanguineti_2025_code), a genome-scale metabolic model of an organism or community that the file does not name: 20 reactions and 1 gene.

1. cellobiose glucohydrolase, EC 3.2.1.21
   H2O + CELB => 2 beta-D-Glucose  (cytosol)
   Genes: mca_mca_bin_173119_contig_68636_3409_4707

2. cellobiose glucohydrolase, EC 3.2.1.21
   H2O + CELB => 2 D-Glucose  (cytosol)
   Genes: mca_mca_bin_173119_contig_68636_3409_4707

3. beta-glucosidase (methyl-alpha-D-glucoside), EC 3.2.1.21
   H2O + alpha-Methyl-D-glucoside <=> D-Glucose + Methanol  (cytosol)
   Genes: mca_mca_bin_173119_contig_68636_3409_4707

4. beta-glucosidase, EC 3.2.1.21
   H2O + beta-Methylglucoside <=> D-Glucose + Methanol  (cytosol)
   Genes: mca_mca_bin_173119_contig_68636_3409_4707

5. 6-phospho-beta-D-glucosyl-(1->4)-D-glucose 6-phosphoglucohydrolase, EC 3.2.1.86
   H2O + cellobiose 6-phoshate => D-Glucose + D-glucose-6-phosphate  (cytosol)
   Genes: mca_mca_bin_173119_contig_68636_3409_4707

6. beta-D-Glucosyl-2-coumarinate glucohydrolase, EC 3.2.1.21
   H2O + beta-D-Glucosyl-2-coumarinate => D-Glucose + 2-Coumarinate  (cytosol)
   Genes: mca_mca_bin_173119_contig_68636_3409_4707

7. Arbutin 6-phosphate glucohydrolase, EC 3.2.1.86
   H2O + Arbutin-6P => Quinol + beta-D-Glucose 6-phosphate  (cytosol)
   Genes: mca_mca_bin_173119_contig_68636_3409_4707

8. Salicin 6-phosphate glucohydrolase, EC 3.2.1.86
   H2O + Salicin-6P => beta-D-Glucose 6-phosphate + Saligenin  (cytosol)
   Genes: mca_mca_bin_173119_contig_68636_3409_4707

9. D-Glucoside glucohydrolase, EC 3.2.1.21
   H2O + D-Glucoside => D-Glucose + ROH  (cytosol)
   Genes: mca_mca_bin_173119_contig_68636_3409_4707

10. Cyanoglycoside glucohydrolase, EC 3.2.1.21
   H2O + Cyanoglycoside => D-Glucose + Cyanohydrin  (cytosol)
   Genes: mca_mca_bin_173119_contig_68636_3409_4707

11. Arbutin 6-phosphate glucohydrolase, EC 3.2.1.86
   H2O + Arbutin-6P => D-glucose-6-phosphate + Quinol  (cytosol)
   Genes: mca_mca_bin_173119_contig_68636_3409_4707

12. cellobiose glucohydrolase, EC 3.2.1.21
   H2O + beta-Cellobiose => 2 beta-D-Glucose  (cytosol)
   Genes: mca_mca_bin_173119_contig_68636_3409_4707

13. cellobiose glucohydrolase, EC 3.2.1.21
   H2O + alpha-Cellobiose => 2 ALPHA-D-GLUCOSE  (cytosol)
   Genes: mca_mca_bin_173119_contig_68636_3409_4707

14. 6-phospho-beta-D-glucosyl-(1->4)-D-glucose 6-phosphoglucohydrolase, EC 3.2.1.86
   H2O + cellobiose 6-phoshate => beta-D-Glucose + beta-D-Glucose 6-phosphate  (cytosol)
   Genes: mca_mca_bin_173119_contig_68636_3409_4707

15. Cyanoglycoside glucohydrolase, EC 3.2.1.21
   H2O + Cyanoglycoside => beta-D-Glucose + Cyanohydrin  (cytosol)
   Genes: mca_mca_bin_173119_contig_68636_3409_4707

16. Cyanoglycoside glucohydrolase, EC 3.2.1.21
   H2O + Cyanoglycoside => Cyanohydrin + ALPHA-D-GLUCOSE  (cytosol)
   Genes: mca_mca_bin_173119_contig_68636_3409_4707

17. beta-D-Glucosyl-2-coumarinate glucohydrolase, EC 3.2.1.21
   H2O + beta-D-Glucosyl-2-coumarinate => beta-D-Glucose + 2-Coumarinate  (cytosol)
   Genes: mca_mca_bin_173119_contig_68636_3409_4707

18. beta-D-Glucosyl-2-coumarinate glucohydrolase, EC 3.2.1.21
   H2O + beta-D-Glucosyl-2-coumarinate => 2-Coumarinate + ALPHA-D-GLUCOSE  (cytosol)
   Genes: mca_mca_bin_173119_contig_68636_3409_4707

19. 1,4-beta-D-Glucan glucohydrolase, EC 3.2.1.21
   H2O + Cellulose => beta-D-Glucose  (cytosol)
   Genes: mca_mca_bin_173119_contig_68636_3409_4707

20. Extracellular cellulose degradation, EC 3.2.1.21
   499 H2O + Cellulose-e0 => 500 D-Glucose  (extracellular space)
   Genes: mca_mca_bin_173119_contig_68636_3409_4707

Subsystem: seed.pwy83